A KEGG organism pathway
Organism: Klebsiella sp. PCX (Prokaryotes > Bacteria > Enterobacteria > Klebsiella)
Derived from the reference map by orthology, which does not show that the pathway is active here.
Only part of this genome's gene assignments is listed here.

## Reaction sequence 1
1. Pyruvate => (S)-2-Acetolactate. (S)-2-Acetolactate + CO2 <=> 2 Pyruvate (R00226, EC 2.2.1.6). Catalysed by acetolactate synthase I/III small subunit: ilvN (GQR96_03885), ilvN (GQR96_24470); acetolactate synthase II small subunit: ilvM (GQR96_00610).
2. (S)-2-Acetolactate <=> 3-Hydroxy-3-methyl-2-oxobutanoic acid (R05071, EC 1.1.1.86). Catalysed by ketol-acid reductoisomerase: ilvC (GQR96_00635).
3. 3-Hydroxy-3-methyl-2-oxobutanoic acid => (R)-2,3-Dihydroxy-3-methylbutanoate. (R)-2,3-Dihydroxy-3-methylbutanoate + NADP+ <=> 3-Hydroxy-3-methyl-2-oxobutanoic acid + NADPH + H+ (R04440, EC 1.1.1.86). Catalysed by ketol-acid reductoisomerase: ilvC.
* Alternative to steps 2-3: (S)-2-Acetolactate => (R)-2,3-Dihydroxy-3-methylbutanoate. (R)-2,3-Dihydroxy-3-methylbutanoate + NADP+ <=> (S)-2-Acetolactate + NADPH + H+ (R04439, EC 1.1.1.86). Catalysed by ketol-acid reductoisomerase: ilvC.
4. (R)-2,3-Dihydroxy-3-methylbutanoate => 3-Methyl-2-oxobutanoic acid. (R)-2,3-Dihydroxy-3-methylbutanoate <=> 3-Methyl-2-oxobutanoic acid + H2O (R04441, EC 4.2.1.9). Catalysed by dihydroxy-acid dehydratase: ilvD (GQR96_00620).
5. 3-Methyl-2-oxobutanoic acid <=> L-Valine. L-Valine + 2-Oxoglutarate <=> 3-Methyl-2-oxobutanoic acid + L-Glutamate (R01214, EC 2.6.1.42). Catalysed by branched-chain amino acid aminotransferase: ilvE (GQR96_00615).
6. New starting compound: 2-Oxobutanoate => (S)-2-Aceto-2-hydroxybutanoate. Pyruvate + 2-Oxobutanoate <=> (S)-2-Aceto-2-hydroxybutanoate + CO2 (R08648, EC 2.2.1.6). Catalysed by acetolactate synthase I/III small subunit: ilvN; acetolactate synthase II small subunit: ilvM.
7. (S)-2-Aceto-2-hydroxybutanoate <=> (R)-3-Hydroxy-3-methyl-2-oxopentanoate (R05069, EC 1.1.1.86). Catalysed by ketol-acid reductoisomerase: ilvC.
8. (R)-3-Hydroxy-3-methyl-2-oxopentanoate => (R)-2,3-Dihydroxy-3-methylpentanoate. (R)-2,3-Dihydroxy-3-methylpentanoate + NADP+ <=> (R)-3-Hydroxy-3-methyl-2-oxopentanoate + NADPH + H+ (R05068, EC 1.1.1.86). Catalysed by ketol-acid reductoisomerase: ilvC.
9. (R)-2,3-Dihydroxy-3-methylpentanoate => (S)-3-Methyl-2-oxopentanoic acid. (R)-2,3-Dihydroxy-3-methylpentanoate <=> (S)-3-Methyl-2-oxopentanoic acid + H2O (R05070, EC 4.2.1.9). Catalysed by dihydroxy-acid dehydratase: ilvD.
10. (S)-3-Methyl-2-oxopentanoic acid <=> L-Isoleucine. L-Isoleucine + 2-Oxoglutarate <=> (S)-3-Methyl-2-oxopentanoic acid + L-Glutamate (R02199, EC 2.6.1.42). Catalysed by branched-chain amino acid aminotransferase: ilvE.

## Reaction sequence 2 (genes listed for only part of it)
1. L-Aspartate => 4-Phospho-L-aspartate. ATP + L-Aspartate <=> ADP + 4-Phospho-L-aspartate (R00480, EC 2.7.2.4). Catalysed by aspartate kinase: lysC (GQR96_01285); bifunctional aspartokinase / homoserine dehydrogenase 1: thrA (GQR96_03480).
2. 4-Phospho-L-aspartate => L-Aspartate 4-semialdehyde. L-Aspartate 4-semialdehyde + Orthophosphate + NADP+ <=> 4-Phospho-L-aspartate + NADPH + H+ (R02291, EC 1.2.1.11). Catalysed by aspartate-semialdehyde dehydrogenase: asd (GQR96_12315), asd (GQR96_23090).
3. L-Aspartate 4-semialdehyde => L-Homoserine. L-Homoserine + NAD+ <=> L-Aspartate 4-semialdehyde + NADH + H+ (R01773, EC 1.1.1.3). Catalysed by bifunctional aspartokinase / homoserine dehydrogenase 1: thrA. Alternatively: L-Homoserine + NADP+ <=> L-Aspartate 4-semialdehyde + NADPH + H+ (R01775, EC 1.1.1.3). Catalysed by bifunctional aspartokinase / homoserine dehydrogenase 1: thrA.
4. L-Homoserine => O-Succinyl-L-homoserine. Succinyl-CoA + L-Homoserine <=> CoA + O-Succinyl-L-homoserine (R01777, EC 2.3.1.46). Catalysed by homoserine O-succinyltransferase/O-acetyltransferase: metA (GQR96_01220).
5. O-Succinyl-L-homoserine => L-Cystathionine. O-Succinyl-L-homoserine + L-Cysteine <=> L-Cystathionine + Succinate (R03260, EC 2.5.1.48). Catalysed by cystathionine gamma-synthase: metB (GQR96_00450).
6. From the product of step 3: L-Homoserine => O-Phospho-L-homoserine. ATP + L-Homoserine <=> ADP + O-Phospho-L-homoserine (R01771, EC 2.7.1.39). Catalysed by homoserine kinase: thrB (GQR96_03485).
7. O-Phospho-L-homoserine => L-Cystathionine. Reaction R13363.
8. L-Cystathionine => L-Homocysteine. L-Cystathionine + H2O <=> L-Homocysteine + Ammonia + Pyruvate (R01286, EC 4.4.1.13). Catalysed by cysteine-S-conjugate beta-lyase: metC (GQR96_21160).
9. L-Homocysteine => L-Methionine. 5-Methyltetrahydrofolate + L-Homocysteine <=> Tetrahydrofolate + L-Methionine (R00946, EC 2.1.1.13). Catalysed by 5-methyltetrahydrofolate--homocysteine methyltransferase: metH (GQR96_01245).

## Reaction sequence 3 (genes listed for only part of it)
1. L-Aspartate => 4-Phospho-L-aspartate. Reaction R00480 (lysC, thrA), as in step 1 of reaction sequence 2.
2. 4-Phospho-L-aspartate => L-Aspartate 4-semialdehyde. Reaction R02291 (asd), as in step 2 of reaction sequence 2.
3. L-Aspartate 4-semialdehyde => (2S,4S)-4-Hydroxy-2,3,4,5-tetrahydrodipicolinate. Reaction R10147.
4. (2S,4S)-4-Hydroxy-2,3,4,5-tetrahydrodipicolinate => 2,3,4,5-Tetrahydrodipicolinate. 2,3,4,5-Tetrahydrodipicolinate + NAD+ + H2O <=> (2S,4S)-4-Hydroxy-2,3,4,5-tetrahydrodipicolinate + NADH + H+ (R04198, EC 1.17.1.8). Catalysed by 4-hydroxy-tetrahydrodipicolinate reductase: dapB (GQR96_03660). Alternatively: 2,3,4,5-Tetrahydrodipicolinate + NADP+ + H2O <=> (2S,4S)-4-Hydroxy-2,3,4,5-tetrahydrodipicolinate + NADPH + H+ (R04199, EC 1.17.1.8). Catalysed by 4-hydroxy-tetrahydrodipicolinate reductase: dapB.
5. 2,3,4,5-Tetrahydrodipicolinate => N-Succinyl-2-L-amino-6-oxoheptanedioate. Succinyl-CoA + 2,3,4,5-Tetrahydrodipicolinate + H2O <=> CoA + N-Succinyl-2-L-amino-6-oxoheptanedioate (R04365, EC 2.3.1.117). Catalysed by 2,3,4,5-tetrahydropyridine-2,6-dicarboxylate N-succinyltransferase: dapD (GQR96_04380).
6. N-Succinyl-2-L-amino-6-oxoheptanedioate => N-Succinyl-LL-2,6-diaminoheptanedioate. N-Succinyl-LL-2,6-diaminoheptanedioate + 2-Oxoglutarate <=> N-Succinyl-2-L-amino-6-oxoheptanedioate + L-Glutamate (R04475, EC 2.6.1.17). Catalysed by acetylornithine/N-succinyldiaminopimelate aminotransferase: GQR96_22825.
7. N-Succinyl-LL-2,6-diaminoheptanedioate => LL-2,6-Diaminoheptanedioate. Reaction R02734.
8. LL-2,6-Diaminoheptanedioate <=> meso-2,6-Diaminoheptanedioate (R02735, EC 5.1.1.7). Catalysed by diaminopimelate epimerase: dapF (GQR96_00795), dapF (GQR96_13020).
9. meso-2,6-Diaminoheptanedioate => L-Lysine. meso-2,6-Diaminoheptanedioate <=> L-Lysine + CO2 (R00451, EC 4.1.1.20). Catalysed by diaminopimelate decarboxylase: lysA (GQR96_20065).

## Reaction sequence 4
1. Phosphoenolpyruvate + D-Erythrose 4-phosphate => 2-Dehydro-3-deoxy-D-arabino-heptonate 7-phosphate. Phosphoenolpyruvate + D-Erythrose 4-phosphate + H2O <=> 2-Dehydro-3-deoxy-D-arabino-heptonate 7-phosphate + Orthophosphate (R01826, EC 2.5.1.54). Catalysed by 3-deoxy-7-phosphoheptulonate synthase: aroG (GQR96_07485), aroH (GQR96_14410), aroF (GQR96_18535).
2. 2-Dehydro-3-deoxy-D-arabino-heptonate 7-phosphate => 3-Dehydroquinate. 2-Dehydro-3-deoxy-D-arabino-heptonate 7-phosphate <=> 3-Dehydroquinate + Orthophosphate (R03083, EC 4.2.3.4). Catalysed by 3-dehydroquinate synthase: aroB (GQR96_22900).
3. 3-Dehydroquinate => 3-Dehydroshikimate. 3-Dehydroquinate <=> 3-Dehydroshikimate + H2O (R03084, EC 4.2.1.10). Catalysed by 3-dehydroquinate dehydratase I: aroD (GQR96_03830); 3-dehydroquinate dehydratase II: aroQ (GQR96_22395).
4. 3-Dehydroshikimate => Shikimate. Shikimate + NADP+ <=> 3-Dehydroshikimate + NADPH + H+ (R02413, EC 1.1.1.25). Catalysed by shikimate dehydrogenase: aroE (GQR96_22500).
5. Shikimate => Shikimate 3-phosphate. ATP + Shikimate <=> ADP + Shikimate 3-phosphate (R02412, EC 2.7.1.71). Catalysed by shikimate kinase: aroL (GQR96_05155), aroK (GQR96_22905).
6. Shikimate 3-phosphate => 5-O-(1-Carboxyvinyl)-3-phosphoshikimate. Phosphoenolpyruvate + Shikimate 3-phosphate <=> Orthophosphate + 5-O-(1-Carboxyvinyl)-3-phosphoshikimate (R03460, EC 2.5.1.19). Catalysed by 3-phosphoshikimate 1-carboxyvinyltransferase: aroA (GQR96_08370).
7. 5-O-(1-Carboxyvinyl)-3-phosphoshikimate => Chorismate. 5-O-(1-Carboxyvinyl)-3-phosphoshikimate <=> Chorismate + Orthophosphate (R01714, EC 4.2.3.5). Catalysed by chorismate synthase: aroC (GQR96_17585).

## Reaction sequence 5 (genes listed for only part of it)
1. 5-Phospho-alpha-D-ribose 1-diphosphate => 1-(5-Phospho-D-ribosyl)-ATP. 1-(5-Phospho-D-ribosyl)-ATP + Diphosphate <=> ATP + 5-Phospho-alpha-D-ribose 1-diphosphate (R01071, EC 2.4.2.17). Catalysed by ATP phosphoribosyltransferase: hisG (GQR96_16305).
2. 1-(5-Phospho-D-ribosyl)-ATP => Phosphoribosyl-AMP. 1-(5-Phospho-D-ribosyl)-ATP + H2O <=> Phosphoribosyl-AMP + Diphosphate (R04035, EC 3.6.1.31). Catalysed by phosphoribosyl-AMP cyclohydrolase / phosphoribosyl-ATP pyrophosphohydrolase: hisIE (GQR96_16340).
3. Phosphoribosyl-AMP => 5-(5-Phospho-D-ribosylaminoformimino)-1-(5-phosphoribosyl)-imidazole-4-carboxamide. Phosphoribosyl-AMP + H2O <=> 5-(5-Phospho-D-ribosylaminoformimino)-1-(5-phosphoribosyl)-imidazole-4-carboxamide (R04037, EC 3.5.4.19). Catalysed by phosphoribosyl-AMP cyclohydrolase / phosphoribosyl-ATP pyrophosphohydrolase: hisIE.
4. 5-(5-Phospho-D-ribosylaminoformimino)-1-(5-phosphoribosyl)-imidazole-4-carboxamide => N-(5'-Phospho-D-1'-ribulosylformimino)-5-amino-1-(5''-phospho-D-ribosyl)-4-imidazolecarboxamide. Reaction R04640.
5. N-(5'-Phospho-D-1'-ribulosylformimino)-5-amino-1-(5''-phospho-D-ribosyl)-4-imidazolecarboxamide => D-erythro-1-(Imidazol-4-yl)glycerol 3-phosphate. N-(5'-Phospho-D-1'-ribulosylformimino)-5-amino-1-(5''-phospho-D-ribosyl)-4-imidazolecarboxamide + L-Glutamine <=> D-erythro-1-(Imidazol-4-yl)glycerol 3-phosphate + 1-(5'-Phosphoribosyl)-5-amino-4-imidazolecarboxamide + L-Glutamate (R04558, EC 4.3.2.10). Catalysed by imidazole glycerol-phosphate synthase subunit HisF: hisF (GQR96_16335); imidazole glycerol-phosphate synthase subunit HisH: hisH (GQR96_16325).
6. D-erythro-1-(Imidazol-4-yl)glycerol 3-phosphate => 3-(Imidazol-4-yl)-2-oxopropyl phosphate. D-erythro-1-(Imidazol-4-yl)glycerol 3-phosphate <=> 3-(Imidazol-4-yl)-2-oxopropyl phosphate + H2O (R03457, EC 4.2.1.19). Catalysed by imidazoleglycerol-phosphate dehydratase / histidinol-phosphatase: hisB (GQR96_16320).
7. 3-(Imidazol-4-yl)-2-oxopropyl phosphate => L-Histidinol phosphate. L-Histidinol phosphate + 2-Oxoglutarate <=> 3-(Imidazol-4-yl)-2-oxopropyl phosphate + L-Glutamate (R03243, EC 2.6.1.9). Catalysed by histidinol-phosphate aminotransferase: hisC (GQR96_16315).
8. L-Histidinol phosphate => L-Histidinol. L-Histidinol phosphate + H2O <=> L-Histidinol + Orthophosphate (R03013, EC 3.1.3.15). Catalysed by imidazoleglycerol-phosphate dehydratase / histidinol-phosphatase: hisB.
9. L-Histidinol => L-Histidinal. L-Histidinol + NAD+ <=> L-Histidinal + NADH + H+ (R03012, EC 1.1.1.23). Catalysed by histidinol dehydrogenase: hisD (GQR96_16310).
10. L-Histidinal => L-Histidine. L-Histidinal + H2O + NAD+ <=> L-Histidine + NADH + H+ (R01163, EC 1.1.1.23). Catalysed by histidinol dehydrogenase: hisD.

## Reaction sequence 6
1. Glycerone phosphate <=> D-Glyceraldehyde 3-phosphate. D-Glyceraldehyde 3-phosphate <=> Glycerone phosphate (R01015, EC 5.3.1.1). Catalysed by triosephosphate isomerase (TIM): tpiA (GQR96_24120).
2. D-Glyceraldehyde 3-phosphate <=> 3-Phospho-D-glyceroyl phosphate. D-Glyceraldehyde 3-phosphate + Orthophosphate + NAD+ <=> 3-Phospho-D-glyceroyl phosphate + NADH + H+ (R01061, EC 1.2.1.12). Catalysed by glyceraldehyde 3-phosphate dehydrogenase (phosphorylating): gapA (GQR96_09775), gap (GQR96_10985).
3. 3-Phospho-D-glyceroyl phosphate <=> 3-Phospho-D-glycerate. ATP + 3-Phospho-D-glycerate <=> ADP + 3-Phospho-D-glyceroyl phosphate (R01512, EC 2.7.2.3). Catalysed by phosphoglycerate kinase: pgk (GQR96_20825).
4. 3-Phospho-D-glycerate <=> 2-Phospho-D-glycerate. 2-Phospho-D-glycerate <=> 3-Phospho-D-glycerate (R01518, EC 5.4.2.11, 5.4.2.12). Catalysed by 2,3-bisphosphoglycerate-dependent phosphoglycerate mutase: gpmA (GQR96_07490); 2,3-bisphosphoglycerate-independent phosphoglycerate mutase: gpmM (GQR96_23910); 2,3-bisphosphoglycerate-dependent phosphoglycerate mutase: gpmB (GQR96_03430).
5. 2-Phospho-D-glycerate <=> Phosphoenolpyruvate. 2-Phospho-D-glycerate <=> Phosphoenolpyruvate + H2O (R00658, EC 4.2.1.11). Catalysed by enolase 1/2/3: eno (GQR96_19470).
6. Phosphoenolpyruvate => Pyruvate. ATP + Pyruvate <=> ADP + Phosphoenolpyruvate (R00200, EC 2.7.1.40). Catalysed by pyruvate kinase: pykF (GQR96_14240), pyk (GQR96_15420).

## Reaction sequence 7
1. L-Glutamate => N-Acetyl-L-glutamate. Acetyl-CoA + L-Glutamate <=> CoA + N-Acetyl-L-glutamate (R00259, EC 2.3.1.1). Catalysed by amino-acid N-acetyltransferase: argA (GQR96_19925).
2. N-Acetyl-L-glutamate => N-Acetyl-L-glutamate 5-phosphate. ATP + N-Acetyl-L-glutamate <=> ADP + N-Acetyl-L-glutamate 5-phosphate (R02649, EC 2.7.2.8). Catalysed by acetylglutamate kinase: argB (GQR96_00510).
3. N-Acetyl-L-glutamate 5-phosphate => N-Acetyl-L-glutamate 5-semialdehyde. N-Acetyl-L-glutamate 5-semialdehyde + Orthophosphate + NADP+ <=> N-Acetyl-L-glutamate 5-phosphate + NADPH + H+ (R03443, EC 1.2.1.38). Catalysed by N-acetyl-gamma-glutamyl-phosphate reductase: argC (GQR96_00505).
4. N-Acetyl-L-glutamate 5-semialdehyde => N-Acetylornithine. N-Acetylornithine + 2-Oxoglutarate <=> N-Acetyl-L-glutamate 5-semialdehyde + L-Glutamate (R02283, EC 2.6.1.11). Catalysed by acetylornithine/N-succinyldiaminopimelate aminotransferase: GQR96_22825.
5. N-Acetylornithine => L-Ornithine. N-Acetylornithine + H2O <=> Acetate + L-Ornithine (R00669, EC 3.5.1.16). Catalysed by acetylornithine deacetylase: argE (GQR96_00500), argE (GQR96_10750).

## Reaction sequence 8 (genes listed for only part of it)
1. Chorismate => Anthranilate. Chorismate + Ammonia <=> Anthranilate + Pyruvate + H2O (R00985, EC 4.1.3.27). Catalysed by anthranilate synthase/phosphoribosyltransferase: trpD (GQR96_10100). Alternatively: Chorismate + L-Glutamine <=> Anthranilate + Pyruvate + L-Glutamate (R00986, EC 4.1.3.27). Catalysed by anthranilate synthase/phosphoribosyltransferase: trpD.
2. Anthranilate => N-(5-Phospho-D-ribosyl)anthranilate. N-(5-Phospho-D-ribosyl)anthranilate + Diphosphate <=> Anthranilate + 5-Phospho-alpha-D-ribose 1-diphosphate (R01073, EC 2.4.2.18). Catalysed by anthranilate synthase/phosphoribosyltransferase: trpD.
3. N-(5-Phospho-D-ribosyl)anthranilate => 1-(2-Carboxyphenylamino)-1-deoxy-D-ribulose 5-phosphate. Reaction R03509.
4. 1-(2-Carboxyphenylamino)-1-deoxy-D-ribulose 5-phosphate => Indoleglycerol phosphate. Reaction R03508.
5. Indoleglycerol phosphate => L-Tryptophan. L-Serine + Indoleglycerol phosphate <=> L-Tryptophan + D-Glyceraldehyde 3-phosphate + H2O (R02722, EC 4.2.1.20). Catalysed by tryptophan synthase alpha chain: trpA (GQR96_10085); tryptophan synthase beta chain: trpB (GQR96_10090).

## Reaction sequence 9
1. Chorismate <=> Prephenate (R01715, EC 5.4.99.5). Catalysed by chorismate mutase / prephenate dehydratase: pheA (GQR96_18520); chorismate mutase / prephenate dehydrogenase: tyrA (GQR96_18530).
2. Prephenate => Phenylpyruvate. Prephenate <=> Phenylpyruvate + H2O + CO2 (R01373, EC 4.2.1.51). Catalysed by chorismate mutase / prephenate dehydratase: pheA.
3. Phenylpyruvate => L-Phenylalanine. L-Phenylalanine + 2-Oxoglutarate <=> Phenylpyruvate + L-Glutamate (R00694, EC 2.6.1.57, 2.6.1.9). Catalysed by histidinol-phosphate aminotransferase: hisC; aromatic-amino-acid transaminase: tyrB (GQR96_01430), GQR96_10560.

## Reaction sequence 10
1. Chorismate => Prephenate. Reaction R01715 (pheA, tyrA), as in step 1 of reaction sequence 9.
2. Prephenate => 3-(4-Hydroxyphenyl)pyruvate. Prephenate + NAD+ <=> 3-(4-Hydroxyphenyl)pyruvate + CO2 + NADH + H+ (R01728, EC 1.3.1.12). Catalysed by chorismate mutase / prephenate dehydrogenase: tyrA.
3. 3-(4-Hydroxyphenyl)pyruvate => L-Tyrosine. L-Tyrosine + 2-Oxoglutarate <=> 3-(4-Hydroxyphenyl)pyruvate + L-Glutamate (R00734, EC 2.6.1.57, 2.6.1.9). Catalysed by histidinol-phosphate aminotransferase: hisC; aromatic-amino-acid transaminase: tyrB, GQR96_10560.

## Reaction sequence 11
1. Oxaloacetate + Acetyl-CoA => Citrate. Citrate + CoA <=> Acetyl-CoA + H2O + Oxaloacetate (R00351, EC 2.3.3.1). Catalysed by citrate synthase: GQR96_06060.
2. Citrate => Isocitrate. Citrate <=> cis-Aconitate + H2O (R01325, EC 4.2.1.3). Catalysed by aconitate hydratase 2 / 2-methylisocitrate dehydratase: acnB (GQR96_04090); aconitate hydratase A / 2-methylisocitrate dehydratase: acnA (GQR96_10170). Then: Isocitrate <=> cis-Aconitate + H2O (R01900, EC 4.2.1.3). Catalysed by aconitate hydratase 2 / 2-methylisocitrate dehydratase: acnB; aconitate hydratase A / 2-methylisocitrate dehydratase: acnA. Alternatively: Citrate <=> Isocitrate (R01324, EC 4.2.1.3). Catalysed by aconitate hydratase 2 / 2-methylisocitrate dehydratase: acnB; aconitate hydratase A / 2-methylisocitrate dehydratase: acnA.
3. Isocitrate => 2-Oxoglutarate. Isocitrate + NADP+ <=> Oxalosuccinate + NADPH + H+ (R01899, EC 1.1.1.42). Catalysed by isocitrate dehydrogenase: icd (GQR96_09435). Then: Oxalosuccinate <=> 2-Oxoglutarate + CO2 (R00268, EC 1.1.1.42). Catalysed by isocitrate dehydrogenase: icd. Alternatively: Isocitrate + NADP+ <=> 2-Oxoglutarate + CO2 + NADPH + H+ (R00267, EC 1.1.1.42). Catalysed by isocitrate dehydrogenase: icd.

## Reaction sequence 12 (genes listed for only part of it)
1. D-Fructose 6-phosphate + D-Glyceraldehyde 3-phosphate <=> D-Erythrose 4-phosphate + D-Xylulose 5-phosphate. Reaction R01067.
2. D-Erythrose 4-phosphate + D-Fructose 6-phosphate <=> Sedoheptulose 7-phosphate + D-Glyceraldehyde 3-phosphate. Sedoheptulose 7-phosphate + D-Glyceraldehyde 3-phosphate <=> D-Erythrose 4-phosphate + D-Fructose 6-phosphate (R08575, EC 2.2.1.2). Catalysed by transaldolase: tal (GQR96_03505), tal (GQR96_09340), tal (GQR96_17915).
3. Sedoheptulose 7-phosphate + D-Glyceraldehyde 3-phosphate <=> D-Ribose 5-phosphate + D-Xylulose 5-phosphate. Reaction R01641.
4. D-Xylulose 5-phosphate <=> D-Ribulose 5-phosphate. D-Ribulose 5-phosphate <=> D-Xylulose 5-phosphate (R01529, EC 5.1.3.1). Catalysed by ribulose-phosphate 3-epimerase: rpe (GQR96_22885).
5. D-Ribulose 5-phosphate <=> D-Ribose 5-phosphate. D-Ribose 5-phosphate <=> D-Ribulose 5-phosphate (R01056, EC 5.3.1.6). Catalysed by ribose 5-phosphate isomerase A: rpiA (GQR96_20795); ribose 5-phosphate isomerase B: rpiB (GQR96_09335).

## Reaction sequence 13
1. L-Glutamate => L-Glutamyl 5-phosphate. ATP + L-Glutamate <=> ADP + L-Glutamyl 5-phosphate (R00239, EC 2.7.2.11). Catalysed by glutamate 5-kinase: proB (GQR96_04885).
2. L-Glutamyl 5-phosphate => L-Glutamate 5-semialdehyde. L-Glutamate 5-semialdehyde + Orthophosphate + NADP+ <=> L-Glutamyl 5-phosphate + NADPH + H+ (R03313, EC 1.2.1.41). Catalysed by glutamate-5-semialdehyde dehydrogenase: proA (GQR96_04880).
3. L-Glutamate 5-semialdehyde => (S)-1-Pyrroline-5-carboxylate. L-Glutamate 5-semialdehyde <=> (S)-1-Pyrroline-5-carboxylate + H2O (R03314). Non-enzymatic.
4. (S)-1-Pyrroline-5-carboxylate => L-Proline. L-Proline + NADP+ <=> (S)-1-Pyrroline-5-carboxylate + NADPH + H+ (R01251, EC 1.5.1.2). Catalysed by pyrroline-5-carboxylate reductase: proC (GQR96_05140).

## Reaction sequence 14
1. Carbamoyl phosphate + L-Ornithine => L-Citrulline. Carbamoyl phosphate + L-Ornithine <=> Orthophosphate + L-Citrulline (R01398, EC 2.1.3.3). Catalysed by ornithine carbamoyltransferase: argF (GQR96_02465).
2. L-Citrulline + L-Aspartate => N-(L-Arginino)succinate. ATP + L-Citrulline + L-Aspartate <=> AMP + Diphosphate + N-(L-Arginino)succinate (R01954, EC 6.3.4.5). Catalysed by argininosuccinate synthase: argG (GQR96_21945).
3. N-(L-Arginino)succinate => L-Arginine + Fumarate. N-(L-Arginino)succinate <=> Fumarate + L-Arginine (R01086, EC 4.3.2.1). Catalysed by argininosuccinate lyase: argH (GQR96_00515).

## Reaction sequence 15 (genes listed for only part of it)
1. Pyruvate => (R)-2-Methylmalate. Reaction R07399.
2. (R)-2-Methylmalate => 2-Methylmaleate. (R)-2-Methylmalate <=> 2-Methylmaleate + H2O (R03896, EC 4.2.1.35). Catalysed by 3-isopropylmalate/(R)-2-methylmalate dehydratase large subunit: leuC (GQR96_03855); 3-isopropylmalate/(R)-2-methylmalate dehydratase small subunit: leuD (GQR96_03850).
3. 2-Methylmaleate => D-erythro-3-Methylmalate. 2-Methylmaleate + H2O <=> D-erythro-3-Methylmalate (R03898, EC 4.2.1.35). Catalysed by 3-isopropylmalate/(R)-2-methylmalate dehydratase large subunit: leuC; 3-isopropylmalate/(R)-2-methylmalate dehydratase small subunit: leuD.
4. D-erythro-3-Methylmalate => 2-Oxobutanoate. 2-Oxobutanoate + CO2 + NADH + H+ <=> D-erythro-3-Methylmalate + NAD+ (R00994, EC 1.1.1.85). Catalysed by 3-isopropylmalate dehydrogenase: leuB (GQR96_03860).

## Reaction sequence 16 (genes listed for only part of it)
1. 3-Phospho-D-glycerate <=> 3-Phosphonooxypyruvate. Reaction R01513.
2. 3-Phosphonooxypyruvate <=> O-Phospho-L-serine. O-Phospho-L-serine + 2-Oxoglutarate <=> 3-Phosphonooxypyruvate + L-Glutamate (R04173, EC 2.6.1.52). Catalysed by phosphoserine aminotransferase: serC (GQR96_08365).
3. O-Phospho-L-serine => L-Serine. O-Phospho-L-serine + H2O <=> L-Serine + Orthophosphate (R00582, EC 3.1.3.3). Catalysed by phosphoserine phosphatase: serB (GQR96_03395).

## Further reactions
* N-Acetyl-L-citrulline => L-Citrulline. N-Acetyl-L-citrulline + H2O <=> Acetate + L-Citrulline (R09107, EC 3.5.1.16). Catalysed by acetylornithine deacetylase: argE.
* L-Threonine => 2-Oxobutanoate. L-Threonine <=> 2-Oxobutanoate + Ammonia (R00996, EC 4.3.1.19). Catalysed by threonine dehydratase: ilvA (GQR96_00625), tdcB (GQR96_14955).
* L-Methionine => S-Adenosyl-L-methionine. Orthophosphate + Diphosphate + S-Adenosyl-L-methionine <=> ATP + L-Methionine + H2O (R00177, EC 2.5.1.6). Catalysed by S-adenosylmethionine synthetase: metK (GQR96_20940).
* S-Adenosyl-L-homocysteine => S-Ribosyl-L-homocysteine. S-Adenosyl-L-homocysteine + H2O <=> S-Ribosyl-L-homocysteine + Adenine (R00194, EC 3.2.2.9). Catalysed by adenosylhomocysteine nucleosidase: mtnN (GQR96_04355).
* O-Phospho-L-homoserine => L-Threonine. O-Phospho-L-homoserine + H2O <=> L-Threonine + Orthophosphate (R01466, EC 4.2.3.1). Catalysed by threonine synthase: thrC (GQR96_03490).
* D-Fructose 6-phosphate <=> D-Fructose 1,6-bisphosphate. ATP + D-Fructose 6-phosphate <=> ADP + D-Fructose 1,6-bisphosphate (R00756, EC 2.7.1.11). Catalysed by 6-phosphofructokinase 2: pfkB (GQR96_14520).
* D-Fructose 1,6-bisphosphate <=> D-Glyceraldehyde 3-phosphate. D-Fructose 1,6-bisphosphate <=> Glycerone phosphate + D-Glyceraldehyde 3-phosphate (R01068, EC 4.1.2.13). Catalysed by fructose-bisphosphate aldolase, class I: fbaB (GQR96_16675).
* Prephenate => L-Arogenate. Oxaloacetate + L-Arogenate <=> L-Aspartate + Prephenate (R01731, EC 2.6.1.57). Catalysed by aromatic-amino-acid transaminase: tyrB, GQR96_10560.
* L-Arogenate => L-Phenylalanine. L-Arogenate <=> L-Phenylalanine + H2O + CO2 (R00691, EC 4.2.1.51). Catalysed by chorismate mutase / prephenate dehydratase: pheA.
* L-Serine + L-Homocysteine => L-Cystathionine. L-Serine + L-Homocysteine <=> L-Cystathionine + H2O (R01290, EC 4.2.1.22). Catalysed by cystathionine beta-synthase: GQR96_21080.
* D-Ribose 5-phosphate => 5-Phospho-alpha-D-ribose 1-diphosphate. ATP + D-Ribose 5-phosphate <=> AMP + 5-Phospho-alpha-D-ribose 1-diphosphate (R01049, EC 2.7.6.1). Catalysed by ribose-phosphate pyrophosphokinase: prs (GQR96_14810).
* L-Aspartate 4-semialdehyde => L-2,4-Diaminobutanoate. L-Glutamate + L-Aspartate 4-semialdehyde <=> 2-Oxoglutarate + L-2,4-Diaminobutanoate (R06977, EC 2.6.1.76). Catalysed by diaminobutyrate-2-oxoglutarate transaminase: GQR96_12510.
* 3-Methyl-2-oxobutanoic acid => alpha-Isopropylmalate. alpha-Isopropylmalate + CoA <=> Acetyl-CoA + 3-Methyl-2-oxobutanoic acid + H2O (R01213, EC 2.3.3.13). Catalysed by 2-isopropylmalate synthase: leuA (GQR96_03865), leuA (GQR96_18925).
* alpha-Isopropylmalate => (2R,3S)-3-Isopropylmalate. (2R,3S)-3-Isopropylmalate <=> alpha-Isopropylmalate (R10170, EC 4.2.1.33). Catalysed by 3-isopropylmalate/(R)-2-methylmalate dehydratase large subunit: leuC; 3-isopropylmalate/(R)-2-methylmalate dehydratase small subunit: leuD.
* (2R,3S)-3-Isopropylmalate => 4-Methyl-2-oxopentanoate. (2R,3S)-3-Isopropylmalate + NAD+ <=> 4-Methyl-2-oxopentanoate + CO2 + NADH + H+ (R10052, EC 1.1.1.85). Catalysed by 3-isopropylmalate dehydrogenase: leuB.
* L-Aspartate => L-Asparagine. ATP + L-Aspartate + Ammonia <=> AMP + Diphosphate + L-Asparagine (R00483, EC 6.3.1.1). Catalysed by aspartate--ammonia ligase: asnA (GQR96_00015).
* L-Aspartate => L-Asparagine. ATP + L-Aspartate + L-Glutamine + H2O <=> AMP + Diphosphate + L-Asparagine + L-Glutamate (R00578, EC 6.3.5.4). Catalysed by asparagine synthase (glutamine-hydrolysing): asnB (GQR96_07140).
* L-Glutamate => L-Glutamine. ATP + L-Glutamate + Ammonia <=> ADP + Orthophosphate + L-Glutamine (R00253, EC 6.3.1.2). Catalysed by glutamine synthetase: glnA (GQR96_00160).
* L-Glutamine => L-Glutamate. 2 L-Glutamate + NADP+ <=> L-Glutamine + 2-Oxoglutarate + NADPH + H+ (R00114, EC 1.4.1.13). Catalysed by glutamate synthase (NADPH) large chain: gltB (GQR96_22165); glutamate synthase (NADPH) small chain: gltD (GQR96_22170).
* L-Threonine <=> Glycine. L-Threonine <=> Glycine + Acetaldehyde (R00751, EC 4.1.2.48). Catalysed by threonine aldolase: ltaE (GQR96_08205).
* L-Serine => Pyruvate. L-Serine <=> Pyruvate + Ammonia (R00220, EC 4.3.1.19). Catalysed by threonine dehydratase: ilvA, tdcB.
* 2-Oxoglutarate <=> L-Glutamate. L-Alanine + 2-Oxoglutarate <=> Pyruvate + L-Glutamate (R00258, EC 2.6.1.2). Catalysed by alanine-synthesizing transaminase: alaA (GQR96_17385).
* (S)-1-Pyrroline-5-carboxylate => L-Proline. L-Proline + NAD+ <=> (S)-1-Pyrroline-5-carboxylate + NADH + H+ (R01248, EC 1.5.1.2). Catalysed by pyrroline-5-carboxylate reductase: proC.
* O-Acetyl-L-serine => S-Sulfo-L-cysteine. O-Acetyl-L-serine + Thiosulfate <=> S-Sulfo-L-cysteine + Acetate (R03132, EC 2.5.1.144). Catalysed by S-sulfo-L-cysteine synthase (O-acetyl-L-serine-dependent): cysM (GQR96_17850).
* L-Histidinol => L-Histidine. L-Histidinol + 2 NAD+ + H2O <=> L-Histidine + 2 NADH + 2 H+ (R01158, EC 1.1.1.23). Catalysed by histidinol dehydrogenase: hisD.
* L-Leucine <=> 4-Methyl-2-oxopentanoate. L-Leucine + 2-Oxoglutarate <=> 4-Methyl-2-oxopentanoate + L-Glutamate (R01090, EC 2.6.1.42). Catalysed by branched-chain amino acid aminotransferase: ilvE.

Name of this pathway: Biosynthesis of amino acids - Klebsiella sp. PCX
KEGG pathway klx01230
Class: Pathway map

This map presents a modular architecture of the biosynthesis pathways of twenty amino acids, which may be viewed as consisting of the core part and its extensions. The core part is the KEGG module for conversion of three-carbon compounds from glyceraldehyde-3P to pyruvate, together with the pathways around serine and glycine. This KEGG module is the most conserved one in the KEGG MODULE database and is found in almost all the completely sequenced genomes. The extensions are the pathways containing the reaction modules RM001, RM033, RM032, and RM002 for biosynthesis of branched-chain amino acids (left) and basic amino acids (bottom), and the pathways for biosynthesis of histidine and aromatic amino acids (top right). It is interesting to note that the so-called essential amino acids that cannot be synthesized in human and other organisms generally appear in these extensions. Furthermore, the bottom extension of basic amino acids appears to be most divergent containing multiple pathways for lysine biosynthesis and multiple gene sets for arginine biosynthesis.

## Modules complete in this genome
* Valine/isoleucine biosynthesis, pyruvate => valine / 2-oxobutanoate => isoleucine (M00019)
* Shikimate pathway, phosphoenolpyruvate + erythrose-4P => chorismate (M00022)
* Tryptophan biosynthesis, chorismate => tryptophan (M00023)
* Phenylalanine biosynthesis, chorismate => phenylpyruvate => phenylalanine (M00024)
* Tyrosine biosynthesis, chorismate => HPP => tyrosine (M00025)
* Histidine biosynthesis, PRPP => histidine (M00026)
* Ornithine biosynthesis, glutamate => ornithine (M00028)
* Citrate cycle, first carbon oxidation, oxaloacetate => 2-oxoglutarate (M00010)
* Glycolysis, core module involving three-carbon compounds (M00002)
* PRPP biosynthesis, ribose-5P => PRPP (M00005)
* Pentose phosphate pathway, non-oxidative phase, fructose-6P => ribose-5P (M00007)
* Proline biosynthesis, glutamate => proline (M00015)
* Lysine biosynthesis, succinyl-DAP pathway, aspartate => lysine (M00016)
* Methionine biosynthesis, aspartate => homoserine => methionine (M00017)
* Threonine biosynthesis, aspartate => homoserine => threonine (M00018)
* Isoleucine biosynthesis, threonine => 2-oxobutanoate => isoleucine (M00570)
* Leucine biosynthesis, 2-oxoisovalerate => 2-oxoisocaproate (M00432)
* Arginine biosynthesis, ornithine => arginine (M00844)
